Tyrosine Biosynthesis (PW327389)

Organism: Shigella dysenteriae Sd197
Category: Metabolic
Propagated by homology from PW000806

Summary:
Tyrosine is one of the amino acid used in protein synthesis. The tyrosine biosynthesis pathways is connected with the chorismate biosynthesis pathway. Chorismate biosynthesis produce the chorismate, which can further be converted to prephenate by T-protein. Combined with cofactor, NAD, prephenate has been further converted to 4-Hydroxyphenylpyruvic acid by T-protein with generated NADH and carbon dioxide. Tyrosine aminotransferase catalyzes 4-Hydroxyphenylpyruvic acid to tyrosine, and also converts glutamic acid to oxoglutaric acid. Tyrosine will be further catalyzed into various molecules such as 2-iminoacetate, p-Cresol, 5'Deoxyadenosine and L-Methionine; or it will be exported from cell via the lysine exporter.